Streptomycin biosynthesis in Lactobacillus kefiranofaciens subsp. kefirgranum DSM 10550 = JCM 8572
Subsystem of Lactobacillus kefiranofaciens subsp. kefirgranum DSM 10550 = JCM 8572 (Tjmoutinho/Lactobacillus), a genome-scale metabolic model of Lactobacillus kefiranofaciens subsp. kefirgranum DSM 10550 = JCM 8572. It holds 5 reactions and 6 genes.
The model file names no subsystems; reactions are grouped by the subsystem or pathway that their identifiers have in BiGG, VMH, KEGG or MetaCyc, so a group may be only a fragment of its pathway.

reaction | equation | compartment | EC | gene rule | PMID
dTTP:alpha-D-glucose-1-phosphate thymidylyltransferase | Glucose-1-phosphate + TTP <-> PPi + dTDPglucose | cytosol | 2.7.7.24 | 1423828_._4_._peg_._521 | -
dTDPglucose 4,6-hydro-lyase | dTDPglucose -> H2O + dTDP-4-oxo-6-deoxy-D-glucose | cytosol | 4.2.1.46 | 1423828_._4_._peg_._522 | -
dTDP-4-dehydro-6-deoxy-D-glucose 3,5-epimerase | dTDP-4-oxo-6-deoxy-D-glucose <-> dTDP-4-oxo-L-rhamnose | cytosol | 5.1.3.13 | 1423828_._4_._peg_._520 | -
dTDP-6-deoxy-L-mannose:NADP+ 4-oxidoreductase | NADP + dTDP-rhamnose <-> NADPH + H+ + dTDP-4-oxo-L-rhamnose | cytosol | 1.1.1.133 | 1423828_._4_._peg_._519 or 1423828_._4_._peg_._519 | -
ATP:streptomycin 6-phosphotransferase | ATP + Streptomycin <-> ADP + Streptomycin 6-phosphate | cytosol | 2.7.1.72 | 1423828_._4_._peg_._2137 or 1423828_._4_._peg_._2138 | -

Genes: 1423828_._4_._peg_._520, 1423828_._4_._peg_._522, 1423828_._4_._peg_._521, 1423828_._4_._peg_._2137, 1423828_._4_._peg_._2138, 1423828_._4_._peg_._519